Model Exported from COBRA Toolbox (emilpaulitz/PCM): lipid remodeling, cold stress (part 1 of 3)
Organism: an organism or community that the file does not name
306 reactions and 2 genes.

- [FA0706] 18:1(9Z)-acp [Oleoyl-(acyl-carrier-protein)] [chloroplast] + [GL0201] DG(16:2(7Z,10Z)/16:2(7Z,10Z)) [chloroplastMembrane] + 0.460564 prot_G00324 [chloroplast] => holo-[acyl-carrier-protein] [chloroplast] + [GL0301] TG(16:2(7Z,10Z)_16:2(7Z,10Z)_18:1(9Z)) [plastoglobuli]. phytyl ester synthase (EC 2.3.1.-), encoded by ATAre_2_1G50680.
- [FA0706] 18:1(9Z)-acp [Oleoyl-(acyl-carrier-protein)] [chloroplast] + [GL0201] DG(16:2(7Z,10Z)/16:2(7Z,10Z)) [chloroplastMembrane] + 0.462465 prot_G00898 [chloroplast] => holo-[acyl-carrier-protein] [chloroplast] + [GL0301] TG(16:2(7Z,10Z)_16:2(7Z,10Z)_18:1(9Z)) [plastoglobuli]. phytyl ester synthase (EC 2.3.1.-), encoded by ATAre_2_3G35700.
- [FA0706] 18:1(9Z)-acp [Oleoyl-(acyl-carrier-protein)] [chloroplast] + [GL0201] DG(16:2(7Z,10Z)/16:3(7Z,10Z,13Z)) [chloroplastMembrane] + 0.460564 prot_G00324 [chloroplast] => holo-[acyl-carrier-protein] [chloroplast] + [GL0301] TG(16:2(7Z,10Z)_16:3(7Z,10Z,13Z)_18:1(9Z)) [plastoglobuli]. phytyl ester synthase (EC 2.3.1.-), encoded by ATAre_2_1G50680.
- [FA0706] 18:1(9Z)-acp [Oleoyl-(acyl-carrier-protein)] [chloroplast] + [GL0201] DG(16:2(7Z,10Z)/16:3(7Z,10Z,13Z)) [chloroplastMembrane] + 0.462465 prot_G00898 [chloroplast] => holo-[acyl-carrier-protein] [chloroplast] + [GL0301] TG(16:2(7Z,10Z)_16:3(7Z,10Z,13Z)_18:1(9Z)) [plastoglobuli]. phytyl ester synthase (EC 2.3.1.-), encoded by ATAre_2_3G35700.
- [FA0706] 18:1(9Z)-acp [Oleoyl-(acyl-carrier-protein)] [chloroplast] + [GL0201] DG(18:1(9Z)/16:0), prokaryotic [chloroplastMembrane] + 0.460564 prot_G00324 [chloroplast] => holo-[acyl-carrier-protein] [chloroplast] + [GL0301] TG(18:1(9Z)/16:0/18:1(9Z)) [plastoglobuli]. phytyl ester synthase (EC 2.3.1.-), encoded by ATAre_2_1G50680.
- [FA0706] 18:1(9Z)-acp [Oleoyl-(acyl-carrier-protein)] [chloroplast] + [GL0201] DG(18:1(9Z)/16:0), prokaryotic [chloroplastMembrane] + 0.462465 prot_G00898 [chloroplast] => holo-[acyl-carrier-protein] [chloroplast] + [GL0301] TG(18:1(9Z)/16:0/18:1(9Z)) [plastoglobuli]. phytyl ester synthase (EC 2.3.1.-), encoded by ATAre_2_3G35700.
- [FA0706] 18:1(9Z)-acp [Oleoyl-(acyl-carrier-protein)] [chloroplast] + [GL0201] DG(18:1(9Z)/16:1(7Z)), prokaryotic [chloroplastMembrane] + 0.460564 prot_G00324 [chloroplast] => holo-[acyl-carrier-protein] [chloroplast] + [GL0301] TG(18:1(9Z)/16:1(7Z)/18:1(9Z)) [plastoglobuli]. phytyl ester synthase (EC 2.3.1.-), encoded by ATAre_2_1G50680.
- [FA0706] 18:1(9Z)-acp [Oleoyl-(acyl-carrier-protein)] [chloroplast] + [GL0201] DG(18:1(9Z)/16:1(7Z)), prokaryotic [chloroplastMembrane] + 0.462465 prot_G00898 [chloroplast] => holo-[acyl-carrier-protein] [chloroplast] + [GL0301] TG(18:1(9Z)/16:1(7Z)/18:1(9Z)) [plastoglobuli]. phytyl ester synthase (EC 2.3.1.-), encoded by ATAre_2_3G35700.
- [FA0706] 18:1(9Z)-acp [Oleoyl-(acyl-carrier-protein)] [chloroplast] + [GL0201] DG(16:0/18:3(9Z,12Z,15Z)), eukaryotic [chloroplastMembrane] + 0.460564 prot_G00324 [chloroplast] => holo-[acyl-carrier-protein] [chloroplast] + [GL0301] TG(16:0_18:1(9Z)_18:3(9Z,12Z,15Z)) [plastoglobuli]. phytyl ester synthase (EC 2.3.1.-), encoded by ATAre_2_1G50680.
- [FA0706] 18:1(9Z)-acp [Oleoyl-(acyl-carrier-protein)] [chloroplast] + [GL0201] DG(16:0/18:3(9Z,12Z,15Z)), eukaryotic [chloroplastMembrane] + 0.462465 prot_G00898 [chloroplast] => holo-[acyl-carrier-protein] [chloroplast] + [GL0301] TG(16:0_18:1(9Z)_18:3(9Z,12Z,15Z)) [plastoglobuli]. phytyl ester synthase (EC 2.3.1.-), encoded by ATAre_2_3G35700.
- [FA0706] 18:1(9Z)-acp [Oleoyl-(acyl-carrier-protein)] [chloroplast] + [GL0201] DG(18:1(9Z)/16:2(7Z,10Z)), prokaryotic [chloroplastMembrane] + 0.460564 prot_G00324 [chloroplast] => holo-[acyl-carrier-protein] [chloroplast] + [GL0301] TG(18:1(9Z)/16:2(7Z,10Z)/18:1(9Z)) [plastoglobuli]. phytyl ester synthase (EC 2.3.1.-), encoded by ATAre_2_1G50680.
- [FA0706] 18:1(9Z)-acp [Oleoyl-(acyl-carrier-protein)] [chloroplast] + [GL0201] DG(18:1(9Z)/16:2(7Z,10Z)), prokaryotic [chloroplastMembrane] + 0.462465 prot_G00898 [chloroplast] => holo-[acyl-carrier-protein] [chloroplast] + [GL0301] TG(18:1(9Z)/16:2(7Z,10Z)/18:1(9Z)) [plastoglobuli]. phytyl ester synthase (EC 2.3.1.-), encoded by ATAre_2_3G35700.
- [FA0706] 18:1(9Z)-acp [Oleoyl-(acyl-carrier-protein)] [chloroplast] + [GL0201] DG(18:2(9Z,12Z)/16:1(7Z)), prokaryotic [chloroplastMembrane] + 0.460564 prot_G00324 [chloroplast] => holo-[acyl-carrier-protein] [chloroplast] + [GL0301] TG(16:1(7Z)_18:1(9Z)_18:2(9Z,12Z)) [plastoglobuli]. phytyl ester synthase (EC 2.3.1.-), encoded by ATAre_2_1G50680.
- [FA0706] 18:1(9Z)-acp [Oleoyl-(acyl-carrier-protein)] [chloroplast] + [GL0201] DG(18:2(9Z,12Z)/16:1(7Z)), prokaryotic [chloroplastMembrane] + 0.462465 prot_G00898 [chloroplast] => holo-[acyl-carrier-protein] [chloroplast] + [GL0301] TG(16:1(7Z)_18:1(9Z)_18:2(9Z,12Z)) [plastoglobuli]. phytyl ester synthase (EC 2.3.1.-), encoded by ATAre_2_3G35700.
- [FA0706] 18:1(9Z)-acp [Oleoyl-(acyl-carrier-protein)] [chloroplast] + [GL0201] DG(18:2(9Z,12Z)/16:2(7Z,10Z)), prokaryotic [chloroplastMembrane] + 0.460564 prot_G00324 [chloroplast] => holo-[acyl-carrier-protein] [chloroplast] + [GL0301] TG(16:2(7Z,10Z)_18:1(9Z)_18:2(9Z,12Z)) [plastoglobuli]. phytyl ester synthase (EC 2.3.1.-), encoded by ATAre_2_1G50680.
- [FA0706] 18:1(9Z)-acp [Oleoyl-(acyl-carrier-protein)] [chloroplast] + [GL0201] DG(18:2(9Z,12Z)/16:2(7Z,10Z)), prokaryotic [chloroplastMembrane] + 0.462465 prot_G00898 [chloroplast] => holo-[acyl-carrier-protein] [chloroplast] + [GL0301] TG(16:2(7Z,10Z)_18:1(9Z)_18:2(9Z,12Z)) [plastoglobuli]. phytyl ester synthase (EC 2.3.1.-), encoded by ATAre_2_3G35700.
- [FA0706] 18:1(9Z)-acp [Oleoyl-(acyl-carrier-protein)] [chloroplast] + [GL0201] DG(18:2(9Z,12Z)/16:3(7Z,10Z,13Z)), prokaryotic [chloroplastMembrane] + 0.460564 prot_G00324 [chloroplast] => holo-[acyl-carrier-protein] [chloroplast] + [GL0301] TG(16:3(7Z,10Z,13Z)_18:1(9Z)_18:2(9Z,12Z)) [plastoglobuli]. phytyl ester synthase (EC 2.3.1.-), encoded by ATAre_2_1G50680.
- [FA0706] 18:1(9Z)-acp [Oleoyl-(acyl-carrier-protein)] [chloroplast] + [GL0201] DG(18:2(9Z,12Z)/16:3(7Z,10Z,13Z)), prokaryotic [chloroplastMembrane] + 0.462465 prot_G00898 [chloroplast] => holo-[acyl-carrier-protein] [chloroplast] + [GL0301] TG(16:3(7Z,10Z,13Z)_18:1(9Z)_18:2(9Z,12Z)) [plastoglobuli]. phytyl ester synthase (EC 2.3.1.-), encoded by ATAre_2_3G35700.
- [FA0706] 18:1(9Z)-acp [Oleoyl-(acyl-carrier-protein)] [chloroplast] + [GL0201] DG(18:3(9Z,12Z,15Z)/16:2(7Z,10Z)), prokaryotic [chloroplastMembrane] + 0.460564 prot_G00324 [chloroplast] => holo-[acyl-carrier-protein] [chloroplast] + [GL0301] TG(16:2(7Z,10Z)_18:1(9Z)_18:3(9Z,12Z,15Z)) [plastoglobuli]. phytyl ester synthase (EC 2.3.1.-), encoded by ATAre_2_1G50680.
- [FA0706] 18:1(9Z)-acp [Oleoyl-(acyl-carrier-protein)] [chloroplast] + [GL0201] DG(18:3(9Z,12Z,15Z)/16:2(7Z,10Z)), prokaryotic [chloroplastMembrane] + 0.462465 prot_G00898 [chloroplast] => holo-[acyl-carrier-protein] [chloroplast] + [GL0301] TG(16:2(7Z,10Z)_18:1(9Z)_18:3(9Z,12Z,15Z)) [plastoglobuli]. phytyl ester synthase (EC 2.3.1.-), encoded by ATAre_2_3G35700.
- [FA0706] 16:0-acp [Hexadecanoyl-[acyl-carrier-protein]] [chloroplast] + [GL0201] DG(18:1(9Z)/16:2(7Z,10Z)), prokaryotic [chloroplastMembrane] + 0.460564 prot_G00324 [chloroplast] => holo-[acyl-carrier-protein] [chloroplast] + [GL0301] TG(16:0_16:2(7Z,10Z)_18:1(9Z)) [plastoglobuli]. phytyl ester synthase (EC 2.3.1.-), encoded by ATAre_2_1G50680.
- [FA0706] 16:0-acp [Hexadecanoyl-[acyl-carrier-protein]] [chloroplast] + [GL0201] DG(18:1(9Z)/16:2(7Z,10Z)), prokaryotic [chloroplastMembrane] + 0.462465 prot_G00898 [chloroplast] => holo-[acyl-carrier-protein] [chloroplast] + [GL0301] TG(16:0_16:2(7Z,10Z)_18:1(9Z)) [plastoglobuli]. phytyl ester synthase (EC 2.3.1.-), encoded by ATAre_2_3G35700.
- [FA0706] 18:1(9Z)-acp [Oleoyl-(acyl-carrier-protein)] [chloroplast] + [GL0201] DG(18:3(9Z,12Z,15Z)/16:3(7Z,10Z,13Z)), prokaryotic [chloroplastMembrane] + 0.460564 prot_G00324 [chloroplast] => holo-[acyl-carrier-protein] [chloroplast] + [GL0301] TG(18:3(9Z,12Z,15Z)/16:3(7Z,10Z,13Z)/18:1(9Z)) [plastoglobuli]. phytyl ester synthase (EC 2.3.1.-), encoded by ATAre_2_1G50680.
- [FA0706] 18:1(9Z)-acp [Oleoyl-(acyl-carrier-protein)] [chloroplast] + [GL0201] DG(18:3(9Z,12Z,15Z)/16:3(7Z,10Z,13Z)), prokaryotic [chloroplastMembrane] + 0.462465 prot_G00898 [chloroplast] => holo-[acyl-carrier-protein] [chloroplast] + [GL0301] TG(18:3(9Z,12Z,15Z)/16:3(7Z,10Z,13Z)/18:1(9Z)) [plastoglobuli]. phytyl ester synthase (EC 2.3.1.-), encoded by ATAre_2_3G35700.
- [FA0706] 18:1(9Z)-acp [Oleoyl-(acyl-carrier-protein)] [chloroplast] + [GL0201] DG(18:1(9Z)_18:2(9Z,12Z)) [chloroplastMembrane] + 0.460564 prot_G00324 [chloroplast] => holo-[acyl-carrier-protein] [chloroplast] + [GL0301] TG(18:1(9Z)/18:2(9Z,12Z)/18:1(9Z)) [plastoglobuli]. phytyl ester synthase (EC 2.3.1.-), encoded by ATAre_2_1G50680.
- [FA0706] 18:1(9Z)-acp [Oleoyl-(acyl-carrier-protein)] [chloroplast] + [GL0201] DG(18:1(9Z)_18:2(9Z,12Z)) [chloroplastMembrane] + 0.462465 prot_G00898 [chloroplast] => holo-[acyl-carrier-protein] [chloroplast] + [GL0301] TG(18:1(9Z)/18:2(9Z,12Z)/18:1(9Z)) [plastoglobuli]. phytyl ester synthase (EC 2.3.1.-), encoded by ATAre_2_3G35700.
- [FA0706] 18:1(9Z)-acp [Oleoyl-(acyl-carrier-protein)] [chloroplast] + [GL0201] DG(18:2(9Z,12Z)/18:2(9Z,12Z)) [chloroplastMembrane] + 0.460564 prot_G00324 [chloroplast] => holo-[acyl-carrier-protein] [chloroplast] + [GL0301] TG(18:1(9Z)_18:2(9Z,12Z)_18:2(9Z,12Z)) [plastoglobuli]. phytyl ester synthase (EC 2.3.1.-), encoded by ATAre_2_1G50680.
- [FA0706] 18:1(9Z)-acp [Oleoyl-(acyl-carrier-protein)] [chloroplast] + [GL0201] DG(18:2(9Z,12Z)/18:2(9Z,12Z)) [chloroplastMembrane] + 0.462465 prot_G00898 [chloroplast] => holo-[acyl-carrier-protein] [chloroplast] + [GL0301] TG(18:1(9Z)_18:2(9Z,12Z)_18:2(9Z,12Z)) [plastoglobuli]. phytyl ester synthase (EC 2.3.1.-), encoded by ATAre_2_3G35700.
- [FA0706] 18:1(9Z)-acp [Oleoyl-(acyl-carrier-protein)] [chloroplast] + [GL0201] DG(18:3(9Z,12Z,15Z)/18:3(9Z,12Z,15Z)) [chloroplastMembrane] + 0.460564 prot_G00324 [chloroplast] => holo-[acyl-carrier-protein] [chloroplast] + [GL0301] TG(18:3(9Z,12Z,15Z)/18:3(9Z,12Z,15Z)/18:1(9Z)) [plastoglobuli]. phytyl ester synthase (EC 2.3.1.-), encoded by ATAre_2_1G50680.
- [FA0706] 18:1(9Z)-acp [Oleoyl-(acyl-carrier-protein)] [chloroplast] + [GL0201] DG(18:3(9Z,12Z,15Z)/18:3(9Z,12Z,15Z)) [chloroplastMembrane] + 0.462465 prot_G00898 [chloroplast] => holo-[acyl-carrier-protein] [chloroplast] + [GL0301] TG(18:3(9Z,12Z,15Z)/18:3(9Z,12Z,15Z)/18:1(9Z)) [plastoglobuli]. phytyl ester synthase (EC 2.3.1.-), encoded by ATAre_2_3G35700.
- [FA0705] CoA 18:2(9Z,12Z) [Linoleoyl-CoA] [chloroplastMembrane] + [GL0201] DG(16:0/16:0) [chloroplastMembrane] + 0.460564 prot_G00324 [chloroplast] => Coenzyme A [chloroplast] + [GL0301] TG(16:0/16:0/18:2(9Z,12Z)) [plastoglobuli]. phytyl ester synthase (EC 2.3.1.-), encoded by ATAre_2_1G50680.
- [FA0705] CoA 18:2(9Z,12Z) [Linoleoyl-CoA] [chloroplastMembrane] + [GL0201] DG(16:0/16:0) [chloroplastMembrane] + 0.462465 prot_G00898 [chloroplast] => Coenzyme A [chloroplast] + [GL0301] TG(16:0/16:0/18:2(9Z,12Z)) [plastoglobuli]. phytyl ester synthase (EC 2.3.1.-), encoded by ATAre_2_3G35700.
- [FA0705] CoA 18:2(9Z,12Z) [Linoleoyl-CoA] [chloroplastMembrane] + [GL0201] DG(16:1(7Z)_16:0) [chloroplastMembrane] + 0.460564 prot_G00324 [chloroplast] => Coenzyme A [chloroplast] + [GL0301] TG(16:0_16:1(7Z)_18:2(9Z,12Z)) [plastoglobuli]. phytyl ester synthase (EC 2.3.1.-), encoded by ATAre_2_1G50680.
- [FA0705] CoA 18:2(9Z,12Z) [Linoleoyl-CoA] [chloroplastMembrane] + [GL0201] DG(16:1(7Z)_16:0) [chloroplastMembrane] + 0.462465 prot_G00898 [chloroplast] => Coenzyme A [chloroplast] + [GL0301] TG(16:0_16:1(7Z)_18:2(9Z,12Z)) [plastoglobuli]. phytyl ester synthase (EC 2.3.1.-), encoded by ATAre_2_3G35700.
- [FA0705] CoA 18:2(9Z,12Z) [Linoleoyl-CoA] [chloroplastMembrane] + [GL0201] DG(16:1(7Z)/16:1(7Z)) [chloroplastMembrane] + 0.460564 prot_G00324 [chloroplast] => Coenzyme A [chloroplast] + [GL0301] TG(16:1(7Z)_16:1(7Z)_18:2(9Z,12Z)) [plastoglobuli]. phytyl ester synthase (EC 2.3.1.-), encoded by ATAre_2_1G50680.
- [FA0705] CoA 18:2(9Z,12Z) [Linoleoyl-CoA] [chloroplastMembrane] + [GL0201] DG(16:1(7Z)/16:1(7Z)) [chloroplastMembrane] + 0.462465 prot_G00898 [chloroplast] => Coenzyme A [chloroplast] + [GL0301] TG(16:1(7Z)_16:1(7Z)_18:2(9Z,12Z)) [plastoglobuli]. phytyl ester synthase (EC 2.3.1.-), encoded by ATAre_2_3G35700.
- [FA0705] CoA 18:2(9Z,12Z) [Linoleoyl-CoA] [chloroplastMembrane] + [GL0201] DG(16:1(7Z)_16:2(7Z,10Z)) [chloroplastMembrane] + 0.460564 prot_G00324 [chloroplast] => Coenzyme A [chloroplast] + [GL0301] TG(16:1(7Z)_16:2(7Z,10Z)_18:2(9Z,12Z)) [plastoglobuli]. phytyl ester synthase (EC 2.3.1.-), encoded by ATAre_2_1G50680.
- [FA0705] CoA 18:2(9Z,12Z) [Linoleoyl-CoA] [chloroplastMembrane] + [GL0201] DG(16:1(7Z)_16:2(7Z,10Z)) [chloroplastMembrane] + 0.462465 prot_G00898 [chloroplast] => Coenzyme A [chloroplast] + [GL0301] TG(16:1(7Z)_16:2(7Z,10Z)_18:2(9Z,12Z)) [plastoglobuli]. phytyl ester synthase (EC 2.3.1.-), encoded by ATAre_2_3G35700.
- [FA0705] CoA 18:2(9Z,12Z) [Linoleoyl-CoA] [chloroplastMembrane] + [GL0201] DG(16:2(7Z,10Z)/16:2(7Z,10Z)) [chloroplastMembrane] + 0.460564 prot_G00324 [chloroplast] => Coenzyme A [chloroplast] + [GL0301] TG(16:2(7Z,10Z)_16:2(7Z,10Z)_18:2(9Z,12Z)) [plastoglobuli]. phytyl ester synthase (EC 2.3.1.-), encoded by ATAre_2_1G50680.
- [FA0705] CoA 18:2(9Z,12Z) [Linoleoyl-CoA] [chloroplastMembrane] + [GL0201] DG(16:2(7Z,10Z)/16:2(7Z,10Z)) [chloroplastMembrane] + 0.462465 prot_G00898 [chloroplast] => Coenzyme A [chloroplast] + [GL0301] TG(16:2(7Z,10Z)_16:2(7Z,10Z)_18:2(9Z,12Z)) [plastoglobuli]. phytyl ester synthase (EC 2.3.1.-), encoded by ATAre_2_3G35700.
- [FA0706] 16:0-acp [Hexadecanoyl-[acyl-carrier-protein]] [chloroplast] + [GL0201] DG(18:2(9Z,12Z)/16:1(7Z)), prokaryotic [chloroplastMembrane] + 0.460564 prot_G00324 [chloroplast] => holo-[acyl-carrier-protein] [chloroplast] + [GL0301] TG(16:0_16:1(7Z)_18:2(9Z,12Z)) [plastoglobuli]. phytyl ester synthase (EC 2.3.1.-), encoded by ATAre_2_1G50680.
- [FA0706] 16:0-acp [Hexadecanoyl-[acyl-carrier-protein]] [chloroplast] + [GL0201] DG(18:2(9Z,12Z)/16:1(7Z)), prokaryotic [chloroplastMembrane] + 0.462465 prot_G00898 [chloroplast] => holo-[acyl-carrier-protein] [chloroplast] + [GL0301] TG(16:0_16:1(7Z)_18:2(9Z,12Z)) [plastoglobuli]. phytyl ester synthase (EC 2.3.1.-), encoded by ATAre_2_3G35700.
- [FA0705] CoA 18:2(9Z,12Z) [Linoleoyl-CoA] [chloroplastMembrane] + [GL0201] DG(16:2(7Z,10Z)/16:3(7Z,10Z,13Z)) [chloroplastMembrane] + 0.460564 prot_G00324 [chloroplast] => Coenzyme A [chloroplast] + [GL0301] TG(16:2(7Z,10Z)_16:3(7Z,10Z,13Z)_18:2(9Z,12Z)) [plastoglobuli]. phytyl ester synthase (EC 2.3.1.-), encoded by ATAre_2_1G50680.
- [FA0705] CoA 18:2(9Z,12Z) [Linoleoyl-CoA] [chloroplastMembrane] + [GL0201] DG(16:2(7Z,10Z)/16:3(7Z,10Z,13Z)) [chloroplastMembrane] + 0.462465 prot_G00898 [chloroplast] => Coenzyme A [chloroplast] + [GL0301] TG(16:2(7Z,10Z)_16:3(7Z,10Z,13Z)_18:2(9Z,12Z)) [plastoglobuli]. phytyl ester synthase (EC 2.3.1.-), encoded by ATAre_2_3G35700.
- [FA0705] CoA 18:2(9Z,12Z) [Linoleoyl-CoA] [chloroplastMembrane] + [GL0201] DG(18:1(9Z)/16:0), prokaryotic [chloroplastMembrane] + 0.460564 prot_G00324 [chloroplast] => Coenzyme A [chloroplast] + [GL0301] TG(16:0_18:1(9Z)_18:2(9Z,12Z)) [plastoglobuli]. phytyl ester synthase (EC 2.3.1.-), encoded by ATAre_2_1G50680.
- [FA0705] CoA 18:2(9Z,12Z) [Linoleoyl-CoA] [chloroplastMembrane] + [GL0201] DG(18:1(9Z)/16:0), prokaryotic [chloroplastMembrane] + 0.462465 prot_G00898 [chloroplast] => Coenzyme A [chloroplast] + [GL0301] TG(16:0_18:1(9Z)_18:2(9Z,12Z)) [plastoglobuli]. phytyl ester synthase (EC 2.3.1.-), encoded by ATAre_2_3G35700.
- [FA0705] CoA 18:2(9Z,12Z) [Linoleoyl-CoA] [chloroplastMembrane] + [GL0201] DG(18:1(9Z)/16:1(7Z)), prokaryotic [chloroplastMembrane] + 0.460564 prot_G00324 [chloroplast] => Coenzyme A [chloroplast] + [GL0301] TG(16:1(7Z)_18:1(9Z)_18:2(9Z,12Z)) [plastoglobuli]. phytyl ester synthase (EC 2.3.1.-), encoded by ATAre_2_1G50680.
- [FA0705] CoA 18:2(9Z,12Z) [Linoleoyl-CoA] [chloroplastMembrane] + [GL0201] DG(18:1(9Z)/16:1(7Z)), prokaryotic [chloroplastMembrane] + 0.462465 prot_G00898 [chloroplast] => Coenzyme A [chloroplast] + [GL0301] TG(16:1(7Z)_18:1(9Z)_18:2(9Z,12Z)) [plastoglobuli]. phytyl ester synthase (EC 2.3.1.-), encoded by ATAre_2_3G35700.
- [FA0705] CoA 18:2(9Z,12Z) [Linoleoyl-CoA] [chloroplastMembrane] + [GL0201] DG(16:0/18:3(9Z,12Z,15Z)), eukaryotic [chloroplastMembrane] + 0.460564 prot_G00324 [chloroplast] => Coenzyme A [chloroplast] + [GL0301] TG(16:0_18:2(9Z,12Z)_18:3(9Z,12Z,15Z)) [plastoglobuli]. phytyl ester synthase (EC 2.3.1.-), encoded by ATAre_2_1G50680.
- [FA0705] CoA 18:2(9Z,12Z) [Linoleoyl-CoA] [chloroplastMembrane] + [GL0201] DG(16:0/18:3(9Z,12Z,15Z)), eukaryotic [chloroplastMembrane] + 0.462465 prot_G00898 [chloroplast] => Coenzyme A [chloroplast] + [GL0301] TG(16:0_18:2(9Z,12Z)_18:3(9Z,12Z,15Z)) [plastoglobuli]. phytyl ester synthase (EC 2.3.1.-), encoded by ATAre_2_3G35700.
- [FA0705] CoA 18:2(9Z,12Z) [Linoleoyl-CoA] [chloroplastMembrane] + [GL0201] DG(18:1(9Z)/16:2(7Z,10Z)), prokaryotic [chloroplastMembrane] + 0.460564 prot_G00324 [chloroplast] => Coenzyme A [chloroplast] + [GL0301] TG(16:2(7Z,10Z)_18:1(9Z)_18:2(9Z,12Z)) [plastoglobuli]. phytyl ester synthase (EC 2.3.1.-), encoded by ATAre_2_1G50680.
- [FA0705] CoA 18:2(9Z,12Z) [Linoleoyl-CoA] [chloroplastMembrane] + [GL0201] DG(18:1(9Z)/16:2(7Z,10Z)), prokaryotic [chloroplastMembrane] + 0.462465 prot_G00898 [chloroplast] => Coenzyme A [chloroplast] + [GL0301] TG(16:2(7Z,10Z)_18:1(9Z)_18:2(9Z,12Z)) [plastoglobuli]. phytyl ester synthase (EC 2.3.1.-), encoded by ATAre_2_3G35700.
- [FA0705] CoA 18:2(9Z,12Z) [Linoleoyl-CoA] [chloroplastMembrane] + [GL0201] DG(18:2(9Z,12Z)/16:1(7Z)), prokaryotic [chloroplastMembrane] + 0.460564 prot_G00324 [chloroplast] => Coenzyme A [chloroplast] + [GL0301] TG(16:1(7Z)_18:2(9Z,12Z)_18:2(9Z,12Z)) [plastoglobuli]. phytyl ester synthase (EC 2.3.1.-), encoded by ATAre_2_1G50680.
- [FA0705] CoA 18:2(9Z,12Z) [Linoleoyl-CoA] [chloroplastMembrane] + [GL0201] DG(18:2(9Z,12Z)/16:1(7Z)), prokaryotic [chloroplastMembrane] + 0.462465 prot_G00898 [chloroplast] => Coenzyme A [chloroplast] + [GL0301] TG(16:1(7Z)_18:2(9Z,12Z)_18:2(9Z,12Z)) [plastoglobuli]. phytyl ester synthase (EC 2.3.1.-), encoded by ATAre_2_3G35700.
- [FA0705] CoA 18:2(9Z,12Z) [Linoleoyl-CoA] [chloroplastMembrane] + [GL0201] DG(18:2(9Z,12Z)/16:2(7Z,10Z)), prokaryotic [chloroplastMembrane] + 0.460564 prot_G00324 [chloroplast] => Coenzyme A [chloroplast] + [GL0301] TG(16:2(7Z,10Z)_18:2(9Z,12Z)_18:2(9Z,12Z)) [plastoglobuli]. phytyl ester synthase (EC 2.3.1.-), encoded by ATAre_2_1G50680.
- [FA0705] CoA 18:2(9Z,12Z) [Linoleoyl-CoA] [chloroplastMembrane] + [GL0201] DG(18:2(9Z,12Z)/16:2(7Z,10Z)), prokaryotic [chloroplastMembrane] + 0.462465 prot_G00898 [chloroplast] => Coenzyme A [chloroplast] + [GL0301] TG(16:2(7Z,10Z)_18:2(9Z,12Z)_18:2(9Z,12Z)) [plastoglobuli]. phytyl ester synthase (EC 2.3.1.-), encoded by ATAre_2_3G35700.
- [FA0705] CoA 18:2(9Z,12Z) [Linoleoyl-CoA] [chloroplastMembrane] + [GL0201] DG(18:2(9Z,12Z)/16:3(7Z,10Z,13Z)), prokaryotic [chloroplastMembrane] + 0.460564 prot_G00324 [chloroplast] => Coenzyme A [chloroplast] + [GL0301] TG(16:3(7Z,10Z,13Z)_18:2(9Z,12Z)_18:2(9Z,12Z)) [plastoglobuli]. phytyl ester synthase (EC 2.3.1.-), encoded by ATAre_2_1G50680.
- [FA0705] CoA 18:2(9Z,12Z) [Linoleoyl-CoA] [chloroplastMembrane] + [GL0201] DG(18:2(9Z,12Z)/16:3(7Z,10Z,13Z)), prokaryotic [chloroplastMembrane] + 0.462465 prot_G00898 [chloroplast] => Coenzyme A [chloroplast] + [GL0301] TG(16:3(7Z,10Z,13Z)_18:2(9Z,12Z)_18:2(9Z,12Z)) [plastoglobuli]. phytyl ester synthase (EC 2.3.1.-), encoded by ATAre_2_3G35700.
- [FA0705] CoA 18:2(9Z,12Z) [Linoleoyl-CoA] [chloroplastMembrane] + [GL0201] DG(18:3(9Z,12Z,15Z)/16:2(7Z,10Z)), prokaryotic [chloroplastMembrane] + 0.460564 prot_G00324 [chloroplast] => Coenzyme A [chloroplast] + [GL0301] TG(16:2(7Z,10Z)_18:2(9Z,12Z)_18:3(9Z,12Z,15Z)) [plastoglobuli]. phytyl ester synthase (EC 2.3.1.-), encoded by ATAre_2_1G50680.
- [FA0705] CoA 18:2(9Z,12Z) [Linoleoyl-CoA] [chloroplastMembrane] + [GL0201] DG(18:3(9Z,12Z,15Z)/16:2(7Z,10Z)), prokaryotic [chloroplastMembrane] + 0.462465 prot_G00898 [chloroplast] => Coenzyme A [chloroplast] + [GL0301] TG(16:2(7Z,10Z)_18:2(9Z,12Z)_18:3(9Z,12Z,15Z)) [plastoglobuli]. phytyl ester synthase (EC 2.3.1.-), encoded by ATAre_2_3G35700.
- [FA0705] CoA 18:2(9Z,12Z) [Linoleoyl-CoA] [chloroplastMembrane] + [GL0201] DG(18:3(9Z,12Z,15Z)/16:3(7Z,10Z,13Z)), prokaryotic [chloroplastMembrane] + 0.460564 prot_G00324 [chloroplast] => Coenzyme A [chloroplast] + [GL0301] TG(16:3(7Z,10Z,13Z)_18:2(9Z,12Z)_18:3(9Z,12Z,15Z)) [plastoglobuli]. phytyl ester synthase (EC 2.3.1.-), encoded by ATAre_2_1G50680.
- [FA0705] CoA 18:2(9Z,12Z) [Linoleoyl-CoA] [chloroplastMembrane] + [GL0201] DG(18:3(9Z,12Z,15Z)/16:3(7Z,10Z,13Z)), prokaryotic [chloroplastMembrane] + 0.462465 prot_G00898 [chloroplast] => Coenzyme A [chloroplast] + [GL0301] TG(16:3(7Z,10Z,13Z)_18:2(9Z,12Z)_18:3(9Z,12Z,15Z)) [plastoglobuli]. phytyl ester synthase (EC 2.3.1.-), encoded by ATAre_2_3G35700.
- [FA0706] 16:0-acp [Hexadecanoyl-[acyl-carrier-protein]] [chloroplast] + [GL0201] DG(18:2(9Z,12Z)/16:2(7Z,10Z)), prokaryotic [chloroplastMembrane] + 0.460564 prot_G00324 [chloroplast] => holo-[acyl-carrier-protein] [chloroplast] + [GL0301] TG(18:2(9Z,12Z)/16:2(7Z,10Z)/16:0) [plastoglobuli]. phytyl ester synthase (EC 2.3.1.-), encoded by ATAre_2_1G50680.
- [FA0706] 16:0-acp [Hexadecanoyl-[acyl-carrier-protein]] [chloroplast] + [GL0201] DG(18:2(9Z,12Z)/16:2(7Z,10Z)), prokaryotic [chloroplastMembrane] + 0.462465 prot_G00898 [chloroplast] => holo-[acyl-carrier-protein] [chloroplast] + [GL0301] TG(18:2(9Z,12Z)/16:2(7Z,10Z)/16:0) [plastoglobuli]. phytyl ester synthase (EC 2.3.1.-), encoded by ATAre_2_3G35700.
- [FA0705] CoA 18:2(9Z,12Z) [Linoleoyl-CoA] [chloroplastMembrane] + [GL0201] DG(18:1(9Z)_18:2(9Z,12Z)) [chloroplastMembrane] + 0.460564 prot_G00324 [chloroplast] => Coenzyme A [chloroplast] + [GL0301] TG(18:1(9Z)_18:2(9Z,12Z)_18:2(9Z,12Z)) [plastoglobuli]. phytyl ester synthase (EC 2.3.1.-), encoded by ATAre_2_1G50680.
- [FA0705] CoA 18:2(9Z,12Z) [Linoleoyl-CoA] [chloroplastMembrane] + [GL0201] DG(18:1(9Z)_18:2(9Z,12Z)) [chloroplastMembrane] + 0.462465 prot_G00898 [chloroplast] => Coenzyme A [chloroplast] + [GL0301] TG(18:1(9Z)_18:2(9Z,12Z)_18:2(9Z,12Z)) [plastoglobuli]. phytyl ester synthase (EC 2.3.1.-), encoded by ATAre_2_3G35700.
- [FA0705] CoA 18:2(9Z,12Z) [Linoleoyl-CoA] [chloroplastMembrane] + [GL0201] DG(18:2(9Z,12Z)/18:2(9Z,12Z)) [chloroplastMembrane] + 0.460564 prot_G00324 [chloroplast] => Coenzyme A [chloroplast] + [GL0301] TG(18:2(9Z,12Z)/18:2(9Z,12Z)/18:2(9Z,12Z)) [plastoglobuli]. phytyl ester synthase (EC 2.3.1.-), encoded by ATAre_2_1G50680.
- [FA0705] CoA 18:2(9Z,12Z) [Linoleoyl-CoA] [chloroplastMembrane] + [GL0201] DG(18:2(9Z,12Z)/18:2(9Z,12Z)) [chloroplastMembrane] + 0.462465 prot_G00898 [chloroplast] => Coenzyme A [chloroplast] + [GL0301] TG(18:2(9Z,12Z)/18:2(9Z,12Z)/18:2(9Z,12Z)) [plastoglobuli]. phytyl ester synthase (EC 2.3.1.-), encoded by ATAre_2_3G35700.
- [FA0705] CoA 18:2(9Z,12Z) [Linoleoyl-CoA] [chloroplastMembrane] + [GL0201] DG(18:3(9Z,12Z,15Z)/18:3(9Z,12Z,15Z)) [chloroplastMembrane] + 0.460564 prot_G00324 [chloroplast] => Coenzyme A [chloroplast] + [GL0301] TG(18:2(9Z,12Z)_18:3(9Z,12Z,15Z)_18:3(9Z,12Z,15Z)) [plastoglobuli]. phytyl ester synthase (EC 2.3.1.-), encoded by ATAre_2_1G50680.
- [FA0705] CoA 18:2(9Z,12Z) [Linoleoyl-CoA] [chloroplastMembrane] + [GL0201] DG(18:3(9Z,12Z,15Z)/18:3(9Z,12Z,15Z)) [chloroplastMembrane] + 0.462465 prot_G00898 [chloroplast] => Coenzyme A [chloroplast] + [GL0301] TG(18:2(9Z,12Z)_18:3(9Z,12Z,15Z)_18:3(9Z,12Z,15Z)) [plastoglobuli]. phytyl ester synthase (EC 2.3.1.-), encoded by ATAre_2_3G35700.
- [FA0705] CoA 18:3(9Z,12Z,15Z) [Linolenoyl-CoA] [chloroplastMembrane] + [GL0201] DG(16:0/16:0) [chloroplastMembrane] + 0.460564 prot_G00324 [chloroplast] => Coenzyme A [chloroplast] + [GL0301] TG(16:0_16:0_18:3(9Z,12Z,15Z)) [plastoglobuli]. phytyl ester synthase (EC 2.3.1.-), encoded by ATAre_2_1G50680.
- [FA0705] CoA 18:3(9Z,12Z,15Z) [Linolenoyl-CoA] [chloroplastMembrane] + [GL0201] DG(16:0/16:0) [chloroplastMembrane] + 0.462465 prot_G00898 [chloroplast] => Coenzyme A [chloroplast] + [GL0301] TG(16:0_16:0_18:3(9Z,12Z,15Z)) [plastoglobuli]. phytyl ester synthase (EC 2.3.1.-), encoded by ATAre_2_3G35700.
- [FA0705] CoA 18:3(9Z,12Z,15Z) [Linolenoyl-CoA] [chloroplastMembrane] + [GL0201] DG(16:1(7Z)_16:0) [chloroplastMembrane] + 0.460564 prot_G00324 [chloroplast] => Coenzyme A [chloroplast] + [GL0301] TG(16:0_16:1(7Z)_18:3(9Z,12Z,15Z)) [plastoglobuli]. phytyl ester synthase (EC 2.3.1.-), encoded by ATAre_2_1G50680.
- [FA0705] CoA 18:3(9Z,12Z,15Z) [Linolenoyl-CoA] [chloroplastMembrane] + [GL0201] DG(16:1(7Z)_16:0) [chloroplastMembrane] + 0.462465 prot_G00898 [chloroplast] => Coenzyme A [chloroplast] + [GL0301] TG(16:0_16:1(7Z)_18:3(9Z,12Z,15Z)) [plastoglobuli]. phytyl ester synthase (EC 2.3.1.-), encoded by ATAre_2_3G35700.
- [FA0705] CoA 18:3(9Z,12Z,15Z) [Linolenoyl-CoA] [chloroplastMembrane] + [GL0201] DG(16:1(7Z)/16:1(7Z)) [chloroplastMembrane] + 0.460564 prot_G00324 [chloroplast] => Coenzyme A [chloroplast] + [GL0301] TG(16:1(7Z)/16:1(7Z)/18:3(9Z,12Z,15Z)) [plastoglobuli]. phytyl ester synthase (EC 2.3.1.-), encoded by ATAre_2_1G50680.
- [FA0705] CoA 18:3(9Z,12Z,15Z) [Linolenoyl-CoA] [chloroplastMembrane] + [GL0201] DG(16:1(7Z)/16:1(7Z)) [chloroplastMembrane] + 0.462465 prot_G00898 [chloroplast] => Coenzyme A [chloroplast] + [GL0301] TG(16:1(7Z)/16:1(7Z)/18:3(9Z,12Z,15Z)) [plastoglobuli]. phytyl ester synthase (EC 2.3.1.-), encoded by ATAre_2_3G35700.
- [FA0705] CoA 18:3(9Z,12Z,15Z) [Linolenoyl-CoA] [chloroplastMembrane] + [GL0201] DG(16:1(7Z)_16:2(7Z,10Z)) [chloroplastMembrane] + 0.460564 prot_G00324 [chloroplast] => Coenzyme A [chloroplast] + [GL0301] TG(16:1(7Z)_16:2(7Z,10Z)_18:3(9Z,12Z,15Z)) [plastoglobuli]. phytyl ester synthase (EC 2.3.1.-), encoded by ATAre_2_1G50680.
- [FA0705] CoA 18:3(9Z,12Z,15Z) [Linolenoyl-CoA] [chloroplastMembrane] + [GL0201] DG(16:1(7Z)_16:2(7Z,10Z)) [chloroplastMembrane] + 0.462465 prot_G00898 [chloroplast] => Coenzyme A [chloroplast] + [GL0301] TG(16:1(7Z)_16:2(7Z,10Z)_18:3(9Z,12Z,15Z)) [plastoglobuli]. phytyl ester synthase (EC 2.3.1.-), encoded by ATAre_2_3G35700.
- [FA0705] CoA 18:3(9Z,12Z,15Z) [Linolenoyl-CoA] [chloroplastMembrane] + [GL0201] DG(16:2(7Z,10Z)/16:2(7Z,10Z)) [chloroplastMembrane] + 0.460564 prot_G00324 [chloroplast] => Coenzyme A [chloroplast] + [GL0301] TG(16:2(7Z,10Z)_16:2(7Z,10Z)_18:3(9Z,12Z,15Z)) [plastoglobuli]. phytyl ester synthase (EC 2.3.1.-), encoded by ATAre_2_1G50680.
- [FA0705] CoA 18:3(9Z,12Z,15Z) [Linolenoyl-CoA] [chloroplastMembrane] + [GL0201] DG(16:2(7Z,10Z)/16:2(7Z,10Z)) [chloroplastMembrane] + 0.462465 prot_G00898 [chloroplast] => Coenzyme A [chloroplast] + [GL0301] TG(16:2(7Z,10Z)_16:2(7Z,10Z)_18:3(9Z,12Z,15Z)) [plastoglobuli]. phytyl ester synthase (EC 2.3.1.-), encoded by ATAre_2_3G35700.
- [FA0705] CoA 18:3(9Z,12Z,15Z) [Linolenoyl-CoA] [chloroplastMembrane] + [GL0201] DG(16:2(7Z,10Z)/16:3(7Z,10Z,13Z)) [chloroplastMembrane] + 0.460564 prot_G00324 [chloroplast] => Coenzyme A [chloroplast] + [GL0301] TG(16:2(7Z,10Z)_16:3(7Z,10Z,13Z)_18:3(9Z,12Z,15Z)) [plastoglobuli]. phytyl ester synthase (EC 2.3.1.-), encoded by ATAre_2_1G50680.
- [FA0705] CoA 18:3(9Z,12Z,15Z) [Linolenoyl-CoA] [chloroplastMembrane] + [GL0201] DG(16:2(7Z,10Z)/16:3(7Z,10Z,13Z)) [chloroplastMembrane] + 0.462465 prot_G00898 [chloroplast] => Coenzyme A [chloroplast] + [GL0301] TG(16:2(7Z,10Z)_16:3(7Z,10Z,13Z)_18:3(9Z,12Z,15Z)) [plastoglobuli]. phytyl ester synthase (EC 2.3.1.-), encoded by ATAre_2_3G35700.
- [FA0706] 16:0-acp [Hexadecanoyl-[acyl-carrier-protein]] [chloroplast] + [GL0201] DG(18:2(9Z,12Z)/16:3(7Z,10Z,13Z)), prokaryotic [chloroplastMembrane] + 0.460564 prot_G00324 [chloroplast] => holo-[acyl-carrier-protein] [chloroplast] + [GL0301] TG(18:2(9Z,12Z)/16:3(7Z,10Z,13Z)/16:0) [plastoglobuli]. phytyl ester synthase (EC 2.3.1.-), encoded by ATAre_2_1G50680.
- [FA0706] 16:0-acp [Hexadecanoyl-[acyl-carrier-protein]] [chloroplast] + [GL0201] DG(18:2(9Z,12Z)/16:3(7Z,10Z,13Z)), prokaryotic [chloroplastMembrane] + 0.462465 prot_G00898 [chloroplast] => holo-[acyl-carrier-protein] [chloroplast] + [GL0301] TG(18:2(9Z,12Z)/16:3(7Z,10Z,13Z)/16:0) [plastoglobuli]. phytyl ester synthase (EC 2.3.1.-), encoded by ATAre_2_3G35700.
- [FA0705] CoA 18:3(9Z,12Z,15Z) [Linolenoyl-CoA] [chloroplastMembrane] + [GL0201] DG(18:1(9Z)/16:0), prokaryotic [chloroplastMembrane] + 0.460564 prot_G00324 [chloroplast] => Coenzyme A [chloroplast] + [GL0301] TG(16:0_18:1(9Z)_18:3(9Z,12Z,15Z)) [plastoglobuli]. phytyl ester synthase (EC 2.3.1.-), encoded by ATAre_2_1G50680.
- [FA0705] CoA 18:3(9Z,12Z,15Z) [Linolenoyl-CoA] [chloroplastMembrane] + [GL0201] DG(18:1(9Z)/16:0), prokaryotic [chloroplastMembrane] + 0.462465 prot_G00898 [chloroplast] => Coenzyme A [chloroplast] + [GL0301] TG(16:0_18:1(9Z)_18:3(9Z,12Z,15Z)) [plastoglobuli]. phytyl ester synthase (EC 2.3.1.-), encoded by ATAre_2_3G35700.
- [FA0705] CoA 18:3(9Z,12Z,15Z) [Linolenoyl-CoA] [chloroplastMembrane] + [GL0201] DG(18:1(9Z)/16:1(7Z)), prokaryotic [chloroplastMembrane] + 0.460564 prot_G00324 [chloroplast] => Coenzyme A [chloroplast] + [GL0301] TG(18:1(9Z)/16:1(7Z)/18:3(9Z,12Z,15Z)) [plastoglobuli]. phytyl ester synthase (EC 2.3.1.-), encoded by ATAre_2_1G50680.
- [FA0705] CoA 18:3(9Z,12Z,15Z) [Linolenoyl-CoA] [chloroplastMembrane] + [GL0201] DG(18:1(9Z)/16:1(7Z)), prokaryotic [chloroplastMembrane] + 0.462465 prot_G00898 [chloroplast] => Coenzyme A [chloroplast] + [GL0301] TG(18:1(9Z)/16:1(7Z)/18:3(9Z,12Z,15Z)) [plastoglobuli]. phytyl ester synthase (EC 2.3.1.-), encoded by ATAre_2_3G35700.
- [FA0705] CoA 18:3(9Z,12Z,15Z) [Linolenoyl-CoA] [chloroplastMembrane] + [GL0201] DG(16:0/18:3(9Z,12Z,15Z)), eukaryotic [chloroplastMembrane] + 0.460564 prot_G00324 [chloroplast] => Coenzyme A [chloroplast] + [GL0301] TG(16:0_18:3(9Z,12Z,15Z)_18:3(9Z,12Z,15Z)) [plastoglobuli]. phytyl ester synthase (EC 2.3.1.-), encoded by ATAre_2_1G50680.
- [FA0705] CoA 18:3(9Z,12Z,15Z) [Linolenoyl-CoA] [chloroplastMembrane] + [GL0201] DG(16:0/18:3(9Z,12Z,15Z)), eukaryotic [chloroplastMembrane] + 0.462465 prot_G00898 [chloroplast] => Coenzyme A [chloroplast] + [GL0301] TG(16:0_18:3(9Z,12Z,15Z)_18:3(9Z,12Z,15Z)) [plastoglobuli]. phytyl ester synthase (EC 2.3.1.-), encoded by ATAre_2_3G35700.
- [FA0705] CoA 18:3(9Z,12Z,15Z) [Linolenoyl-CoA] [chloroplastMembrane] + [GL0201] DG(18:1(9Z)/16:2(7Z,10Z)), prokaryotic [chloroplastMembrane] + 0.460564 prot_G00324 [chloroplast] => Coenzyme A [chloroplast] + [GL0301] TG(16:2(7Z,10Z)_18:1(9Z)_18:3(9Z,12Z,15Z)) [plastoglobuli]. phytyl ester synthase (EC 2.3.1.-), encoded by ATAre_2_1G50680.
- [FA0705] CoA 18:3(9Z,12Z,15Z) [Linolenoyl-CoA] [chloroplastMembrane] + [GL0201] DG(18:1(9Z)/16:2(7Z,10Z)), prokaryotic [chloroplastMembrane] + 0.462465 prot_G00898 [chloroplast] => Coenzyme A [chloroplast] + [GL0301] TG(16:2(7Z,10Z)_18:1(9Z)_18:3(9Z,12Z,15Z)) [plastoglobuli]. phytyl ester synthase (EC 2.3.1.-), encoded by ATAre_2_3G35700.
- [FA0705] CoA 18:3(9Z,12Z,15Z) [Linolenoyl-CoA] [chloroplastMembrane] + [GL0201] DG(18:2(9Z,12Z)/16:1(7Z)), prokaryotic [chloroplastMembrane] + 0.460564 prot_G00324 [chloroplast] => Coenzyme A [chloroplast] + [GL0301] TG(16:1(7Z)_18:2(9Z,12Z)_18:3(9Z,12Z,15Z)) [plastoglobuli]. phytyl ester synthase (EC 2.3.1.-), encoded by ATAre_2_1G50680.
- [FA0705] CoA 18:3(9Z,12Z,15Z) [Linolenoyl-CoA] [chloroplastMembrane] + [GL0201] DG(18:2(9Z,12Z)/16:1(7Z)), prokaryotic [chloroplastMembrane] + 0.462465 prot_G00898 [chloroplast] => Coenzyme A [chloroplast] + [GL0301] TG(16:1(7Z)_18:2(9Z,12Z)_18:3(9Z,12Z,15Z)) [plastoglobuli]. phytyl ester synthase (EC 2.3.1.-), encoded by ATAre_2_3G35700.
- [FA0705] CoA 18:3(9Z,12Z,15Z) [Linolenoyl-CoA] [chloroplastMembrane] + [GL0201] DG(18:2(9Z,12Z)/16:2(7Z,10Z)), prokaryotic [chloroplastMembrane] + 0.460564 prot_G00324 [chloroplast] => Coenzyme A [chloroplast] + [GL0301] TG(16:2(7Z,10Z)_18:2(9Z,12Z)_18:3(9Z,12Z,15Z)) [plastoglobuli]. phytyl ester synthase (EC 2.3.1.-), encoded by ATAre_2_1G50680.
- [FA0705] CoA 18:3(9Z,12Z,15Z) [Linolenoyl-CoA] [chloroplastMembrane] + [GL0201] DG(18:2(9Z,12Z)/16:2(7Z,10Z)), prokaryotic [chloroplastMembrane] + 0.462465 prot_G00898 [chloroplast] => Coenzyme A [chloroplast] + [GL0301] TG(16:2(7Z,10Z)_18:2(9Z,12Z)_18:3(9Z,12Z,15Z)) [plastoglobuli]. phytyl ester synthase (EC 2.3.1.-), encoded by ATAre_2_3G35700.
- [FA0705] CoA 18:3(9Z,12Z,15Z) [Linolenoyl-CoA] [chloroplastMembrane] + [GL0201] DG(18:2(9Z,12Z)/16:3(7Z,10Z,13Z)), prokaryotic [chloroplastMembrane] + 0.460564 prot_G00324 [chloroplast] => Coenzyme A [chloroplast] + [GL0301] TG(16:3(7Z,10Z,13Z)_18:2(9Z,12Z)_18:3(9Z,12Z,15Z)) [plastoglobuli]. phytyl ester synthase (EC 2.3.1.-), encoded by ATAre_2_1G50680.
- [FA0705] CoA 18:3(9Z,12Z,15Z) [Linolenoyl-CoA] [chloroplastMembrane] + [GL0201] DG(18:2(9Z,12Z)/16:3(7Z,10Z,13Z)), prokaryotic [chloroplastMembrane] + 0.462465 prot_G00898 [chloroplast] => Coenzyme A [chloroplast] + [GL0301] TG(16:3(7Z,10Z,13Z)_18:2(9Z,12Z)_18:3(9Z,12Z,15Z)) [plastoglobuli]. phytyl ester synthase (EC 2.3.1.-), encoded by ATAre_2_3G35700.
- [FA0705] CoA 18:3(9Z,12Z,15Z) [Linolenoyl-CoA] [chloroplastMembrane] + [GL0201] DG(18:3(9Z,12Z,15Z)/16:2(7Z,10Z)), prokaryotic [chloroplastMembrane] + 0.460564 prot_G00324 [chloroplast] => Coenzyme A [chloroplast] + [GL0301] TG(16:2(7Z,10Z)_18:3(9Z,12Z,15Z)_18:3(9Z,12Z,15Z)) [plastoglobuli]. phytyl ester synthase (EC 2.3.1.-), encoded by ATAre_2_1G50680.
- [FA0705] CoA 18:3(9Z,12Z,15Z) [Linolenoyl-CoA] [chloroplastMembrane] + [GL0201] DG(18:3(9Z,12Z,15Z)/16:2(7Z,10Z)), prokaryotic [chloroplastMembrane] + 0.462465 prot_G00898 [chloroplast] => Coenzyme A [chloroplast] + [GL0301] TG(16:2(7Z,10Z)_18:3(9Z,12Z,15Z)_18:3(9Z,12Z,15Z)) [plastoglobuli]. phytyl ester synthase (EC 2.3.1.-), encoded by ATAre_2_3G35700.
- [FA0705] CoA 18:3(9Z,12Z,15Z) [Linolenoyl-CoA] [chloroplastMembrane] + [GL0201] DG(18:3(9Z,12Z,15Z)/16:3(7Z,10Z,13Z)), prokaryotic [chloroplastMembrane] + 0.460564 prot_G00324 [chloroplast] => Coenzyme A [chloroplast] + [GL0301] TG(16:3(7Z,10Z,13Z)_18:3(9Z,12Z,15Z)_18:3(9Z,12Z,15Z)) [plastoglobuli]. phytyl ester synthase (EC 2.3.1.-), encoded by ATAre_2_1G50680.
- [FA0705] CoA 18:3(9Z,12Z,15Z) [Linolenoyl-CoA] [chloroplastMembrane] + [GL0201] DG(18:3(9Z,12Z,15Z)/16:3(7Z,10Z,13Z)), prokaryotic [chloroplastMembrane] + 0.462465 prot_G00898 [chloroplast] => Coenzyme A [chloroplast] + [GL0301] TG(16:3(7Z,10Z,13Z)_18:3(9Z,12Z,15Z)_18:3(9Z,12Z,15Z)) [plastoglobuli]. phytyl ester synthase (EC 2.3.1.-), encoded by ATAre_2_3G35700.
- [FA0705] CoA 18:3(9Z,12Z,15Z) [Linolenoyl-CoA] [chloroplastMembrane] + [GL0201] DG(18:1(9Z)_18:2(9Z,12Z)) [chloroplastMembrane] + 0.460564 prot_G00324 [chloroplast] => Coenzyme A [chloroplast] + [GL0301] TG(18:1(9Z)_18:2(9Z,12Z)_18:3(9Z,12Z,15Z)) [plastoglobuli]. phytyl ester synthase (EC 2.3.1.-), encoded by ATAre_2_1G50680.